Caprolactam degradation in Acinetobacter parvus DSM 16617 = CIP 108168
Subsystem of 981333.9 (emmamglass/ProbioticsAndWomensHealth), a genome-scale metabolic model of Acinetobacter parvus DSM 16617 = CIP 108168. It holds 4 reactions and 4 genes.
The model file names no subsystems; reactions are grouped by the subsystem or pathway that their identifiers have in BiGG, VMH, KEGG or MetaCyc, so a group may be only a fragment of its pathway.
The model names genes by KEGG entries, such as acal:BUM88_05740. These are probably homologs, not this organism's own genes.

reaction | equation | compartment | EC | gene rule | PMID
rxn04754 | Cyclohexane + NADH + O2 + H+ => Hexalin + H2O + NAD | cytosol | 1.14.15.- | acal:BUM88_05740 | -
Cyclohexanone,Nadph:Oxygen Oxidoreductase (6-Hydroxylating 1,2-Lactonizing) | Cyclohexanone + NADPH + O2 + H+ => 2-Oxepanone + H2O + NADP | cytosol | 1.14.13.22 | aci:ACIAD2339 | -
epsilon-Caprolactone lactonohydrolase | 2-Oxepanone + H2O => 6-Hydroxyhexanoate + H+ | cytosol | 3.1.1.-, 3.1.1.17 | kphy:AOZ06_24390 or att:AMQ28_08560 | -
rxn04472 | 2-Hydroxycyclohexan-1-one + NADPH + O2 + H+ => 1-Oxa-2-oxo-3-hydroxycycloheptane + H2O + NADP | cytosol | 1.14.13.22 | aci:ACIAD2339 | -